Pathway: Sulfur cycle - Cyanobium gracile
KEGG pathway cgc01320
Organism: Cyanobium gracile (Prokaryotes > Bacteria > Cyanobacteriota > Cyanobium)
The steps and any description are KEGG's general ones. This genome's genes are matched to them by orthology.
Class: Pathway map

Assimilatory sulfate reduction, sulfate => H2S (module M00176, complete in this genome):
1) Sulfate => Adenylyl sulfate. ATP + Sulfate <=> Diphosphate + Adenylyl sulfate (R00529, EC 2.7.7.4). Catalysed by sulfate adenylyltransferase: Cyagr_1883.
2) Adenylyl sulfate => 3'-Phosphoadenylyl sulfate. ATP + Adenylyl sulfate <=> ADP + 3'-Phosphoadenylyl sulfate (R00509, EC 2.7.1.25). Catalysed by adenylylsulfate kinase: Cyagr_2863.
3) 3'-Phosphoadenylyl sulfate => Sulfite. Thioredoxin + 3'-Phosphoadenylyl sulfate <=> Thioredoxin disulfide + Sulfite + Adenosine 3',5'-bisphosphate (R02021, EC 1.8.4.8). Catalysed by phosphoadenosine phosphosulfate reductase: Cyagr_1567.
4) Sulfite => Hydrogen sulfide. Hydrogen sulfide + 6 Oxidized ferredoxin + 3 H2O <=> Sulfite + 6 Reduced ferredoxin + 6 H+ (R00859, EC 1.8.7.1). Catalysed by sulfite reductase (ferredoxin): Cyagr_0500.

Further reactions:
Hydrogen sulfide => L-Cysteine. O-Acetyl-L-serine + Hydrogen sulfide <=> L-Cysteine + Acetate (R00897, EC 2.5.1.47). Catalysed by cysteine synthase: Cyagr_1037, Cyagr_1045, Cyagr_2211.

Modules complete in this genome:
Cysteine biosynthesis, serine => cysteine (M00021)
Assimilatory sulfate reduction, sulfate => H2S (M00176)
